A KEGG organism pathway
Organism: Lysinibacillus sp. Ag94 (Prokaryotes > Bacteria > Bacilli > Lysinibacillus)
Projected from a reference pathway through KEGG orthologs, so not all of it need apply to this organism.
Only part of this genome's gene assignments is listed here.

## Genes
- mraY (MY533_03920): phospho-N-acetylmuramoyl-pentapeptide-transferase [K01000; EC 2.7.8.13]
- alr (MY533_19775): alanine racemase [K01775; EC 5.1.1.1]
- MY533_19820: UDP-N-acetylmuramoyl-tripeptide--D-alanyl-D-alanine ligase [K01929; EC 6.3.2.10]

The pathway described above: Vancomycin resistance - Lysinibacillus sp. Ag94
KEGG pathway lyq01502
Class: Human Diseases > Drug resistance: antimicrobial
